Benzoate degradation in Morganella morganii subsp. morganii KT
Subsystem of Path2Models BMID000000142651, a genome-scale metabolic model of Morganella morganii subsp. morganii KT. It holds 5 reactions and 6 genes.
The model assigns no subsystems; reactions are grouped by the KEGG pathway of their KEGG reaction, so a group may be only a fragment of its pathway. Arrows are two-way because the pipeline did not curate directions.

1. (S)-3-Hydroxybutanoyl-CoA hydro-lyase, EC 4.2.1.-, 4.2.1.116, 4.2.1.17, 4.2.1.55
   H2O + crotonoyl-CoA(4-) <=> (S)-3-hydroxybutanoyl-CoA(4-)  (intracellular)
   Genes: MU9_2599 or MU9_771

2. (S)-3-Hydroxybutanoyl-CoA:NADP+ oxidoreductase, EC 1.1.1.157, 1.1.1.35
   H(+) + acetoacetyl-CoA(4-) + NADPH <=> (S)-3-hydroxybutanoyl-CoA(4-) + NADP(+)  (intracellular)
   Genes: MU9_2599 or MU9_771

3. Acetyl-CoA:acetyl-CoA C-acetyltransferase, EC 2.3.1.16, 2.3.1.9
   CoA + acetoacetyl-CoA(4-) <=> 2 acetyl-CoA(4-)  (intracellular)
   Genes: MU9_369

4. acetaldehyde:NAD+ oxidoreductase (CoA-acetylating), EC 1.2.1.10
   H(+) + NADH(2-) + acetyl-CoA(4-) <=> CoA + acetaldehyde + NAD(+)  (intracellular)
   Genes: MU9_1040 or MU9_2315

5. R03966, EC 5.3.2.-, 5.3.2.6
   (3E)-2-oxohex-3-enedioate <=> (3E)-2-oxohex-3-enedioate  (intracellular)
   Genes: MU9_641